One subsystem of AGORA2 Streptococcus mutans DSM 20523, a genome-scale metabolic model of Streptococcus mutans DSM 20523, version 2.01: 6 reactions and 3 genes.

1. 4-(cytidine 5-diphospho)-2-C-methyl-D-erythritol kinase, EC 2.7.1.148
   4-(cytidine 5-diphospho)-2-C-methyl-D-erythritol + ATP -> 2-phospho-4-(cytidine 5-diphospho)-2-C-methyl-D-erythritol + ADP + H+  (cytosol)
   Genes: B093_RS0107010

2. Hexaprenyl-pyrophosphate-synthase, EC 2.5.1.83
   Farnesyl diphosphate + 3 Isopentenyl diphosphate -> all-trans-Hexaprenyl diphosphate + 3 Diphosphate  (cytosol)

3. trans-hexaprenyltranstransferase, EC 2.5.1.30
   all-trans-Hexaprenyl diphosphate + Isopentenyl diphosphate -> all-trans-Heptaprenyl diphosphate + Diphosphate  (cytosol)

4. all-trans-Heptaprenyltransferase, EC 2.5.1.90
   all-trans-Heptaprenyl diphosphate + Isopentenyl diphosphate -> all-trans-Octaprenyl diphosphate + Diphosphate  (cytosol)

5. dimethylallyl-diphosphate:leachianone-G 2-dimethylallyltransferase
   Dimethylallyl diphosphate + Leachianone G <-> Diphosphate + Sophoraflavanone G  (cytosol)
   Genes: B093_RS0103490

6. S-prenyl-L-cysteine:oxygen oxidoreductase
   H2O + O2 + Prenyl-L-cysteine -> L-cysteine + Hydrogen peroxide + Prenal  (cytosol)
   Genes: msrA

Subsystem: Terpenoid backbone biosynthesis